A KEGG organism pathway
Organism: Betaproteobacteria bacterium UKL13-2 (Prokaryotes > Bacteria > Betaproteobacteria > unclassified Betaproteobacteria)
Genes are placed on KEGG's reference pathway by orthology. The organism may not use every step.

[Reaction sequence 1]
(1) Acetyl-CoA + Oxaloacetate <=> Citrate. Citrate + CoA <=> Acetyl-CoA + H2O + Oxaloacetate (R00351, EC 2.3.3.1, 2.3.3.5). Catalysed by citrate synthase: gltA (AEM42_06115); 2-methylcitrate synthase: AEM42_12695.
(2) Citrate <=> Isocitrate. Citrate <=> cis-Aconitate + H2O (R01325, EC 4.2.1.3). Catalysed by aconitate hydratase A / 2-methylisocitrate dehydratase: acnA (AEM42_06050). Then: Isocitrate <=> cis-Aconitate + H2O (R01900, EC 4.2.1.3). Catalysed by aconitate hydratase A / 2-methylisocitrate dehydratase: acnA. Alternatively: Citrate <=> Isocitrate (R01324, EC 4.2.1.3). Catalysed by aconitate hydratase A / 2-methylisocitrate dehydratase: acnA.
(3) Isocitrate => 2-Oxoglutarate. Isocitrate + NADP+ <=> Oxalosuccinate + NADPH + H+ (R01899, EC 1.1.1.42). Catalysed by isocitrate dehydrogenase: AEM42_02375. Then: Oxalosuccinate <=> 2-Oxoglutarate + CO2 (R00268, EC 1.1.1.42). Catalysed by isocitrate dehydrogenase: AEM42_02375. Alternatively: Isocitrate + NADP+ <=> 2-Oxoglutarate + CO2 + NADPH + H+ (R00267, EC 1.1.1.42). Catalysed by isocitrate dehydrogenase: AEM42_02375.
(4) 2-Oxoglutarate + Enzyme N6-(lipoyl)lysine => [Dihydrolipoyllysine-residue succinyltransferase] S-succinyldihydrolipoyllysine. 2-Oxoglutarate + Thiamin diphosphate <=> 3-Carboxy-1-hydroxypropyl-ThPP + CO2 (R00621, EC 1.2.4.2). Catalysed by 2-oxoglutarate dehydrogenase E1 component: sucA (AEM42_06120). Then: 3-Carboxy-1-hydroxypropyl-ThPP + Enzyme N6-(lipoyl)lysine <=> [Dihydrolipoyllysine-residue succinyltransferase] S-succinyldihydrolipoyllysine + Thiamin diphosphate (R03316, EC 1.2.4.2). Catalysed by 2-oxoglutarate dehydrogenase E1 component: sucA. Alternatively: 2-Oxoglutarate + Enzyme N6-(lipoyl)lysine <=> [Dihydrolipoyllysine-residue succinyltransferase] S-succinyldihydrolipoyllysine + CO2 (R01700, EC 1.2.4.2). Catalysed by 2-oxoglutarate dehydrogenase E1 component: sucA.
(5) [Dihydrolipoyllysine-residue succinyltransferase] S-succinyldihydrolipoyllysine <=> Succinyl-CoA + Enzyme N6-(dihydrolipoyl)lysine. Succinyl-CoA + Enzyme N6-(dihydrolipoyl)lysine <=> CoA + [Dihydrolipoyllysine-residue succinyltransferase] S-succinyldihydrolipoyllysine (R02570, EC 2.3.1.61). Catalysed by 2-oxoglutarate dehydrogenase E2 component (dihydrolipoamide succinyltransferase): AEM42_06125.
(6) Enzyme N6-(dihydrolipoyl)lysine <=> Enzyme N6-(lipoyl)lysine. Enzyme N6-(dihydrolipoyl)lysine + NAD+ <=> Enzyme N6-(lipoyl)lysine + NADH + H+ (R07618, EC 1.8.1.4). Catalysed by dihydrolipoyl dehydrogenase: AEM42_06135, AEM42_07905.
(7) Succinyl-CoA <=> Succinate. ATP + Succinate + CoA <=> ADP + Orthophosphate + Succinyl-CoA (R00405, EC 6.2.1.5). Catalysed by succinyl-CoA synthetase alpha subunit: AEM42_14195; succinyl-CoA synthetase beta subunit: sucC (AEM42_14200).
(8) Succinate <=> Fumarate. Quinone + Succinate <=> Hydroquinone + Fumarate (R02164, EC 1.3.5.1). Catalysed by succinate dehydrogenase flavoprotein subunit: AEM42_06100; succinate dehydrogenase iron-sulfur subunit: sdhB (AEM42_06105); succinate dehydrogenase cytochrome b subunit: AEM42_06090; succinate dehydrogenase membrane anchor subunit: AEM42_06095.
(9) Fumarate <=> (S)-Malate. (S)-Malate <=> Fumarate + H2O (R01082, EC 4.2.1.2). Catalysed by fumarate hydratase, class I: AEM42_13175.
(10) (S)-Malate <=> Oxaloacetate. (S)-Malate + NAD+ <=> Oxaloacetate + NADH + H+ (R00342, EC 1.1.1.37). Catalysed by malate dehydrogenase: AEM42_06000.

[Further reactions]
- Pyruvate + Thiamin diphosphate => 2-(alpha-Hydroxyethyl)thiamine diphosphate. Pyruvate + Thiamin diphosphate <=> 2-(alpha-Hydroxyethyl)thiamine diphosphate + CO2 (R00014, EC 1.2.4.1). Catalysed by pyruvate dehydrogenase E1 component: aceE (AEM42_07955).
- 2-(alpha-Hydroxyethyl)thiamine diphosphate + Enzyme N6-(lipoyl)lysine <=> [Dihydrolipoyllysine-residue acetyltransferase] S-acetyldihydrolipoyllysine + Thiamin diphosphate (R03270, EC 1.2.4.1). Catalysed by pyruvate dehydrogenase E1 component: aceE.
- Oxaloacetate => Phosphoenolpyruvate. GTP + Oxaloacetate <=> GDP + Phosphoenolpyruvate + CO2 (R00431, EC 4.1.1.32). Catalysed by phosphoenolpyruvate carboxykinase (GTP): AEM42_05445.
- Oxaloacetate => Phosphoenolpyruvate. ITP + Oxaloacetate <=> IDP + Phosphoenolpyruvate + CO2 (R00726, EC 4.1.1.32). Catalysed by phosphoenolpyruvate carboxykinase (GTP): AEM42_05445.

The pathway described above: Citrate cycle (TCA cycle) - Betaproteobacteria bacterium UKL13-2
KEGG pathway beb00020
Class: Metabolism > Carbohydrate metabolism

[Modules complete in this genome]
- Citrate cycle, first carbon oxidation, oxaloacetate => 2-oxoglutarate (M00010)
- Citrate cycle, second carbon oxidation, 2-oxoglutarate => oxaloacetate (M00011)
- Citrate cycle (TCA cycle, Krebs cycle) (M00009)
- Methylcitrate cycle (M00982)
